Skeletal Muscle ['T1(81446)'] (ACabbia/tissueModels-distance): Xenobiotics metabolism
Organism: an organism or community that the file does not name
5 reactions and 1 gene.
The model file names no subsystems; reactions are grouped by the subsystem or pathway that their identifiers have in BiGG, VMH, KEGG or MetaCyc, so a group may be only a fragment of its pathway.

- Benzo[a]pyrene-2,3-oxide + H2O ⇌ Benzo[a]pyrene-2,3-diol in the endoplasmic reticulum. RN0021, encoded by HGNC:3401.
- Benzo[a]pyrene-4,5-oxide + H2O ⇌ Benzo[a]pyrene-4,5-diol in the endoplasmic reticulum. RN0022, encoded by HGNC:3401.
- Benzo[a]pyrene-9,10-oxide + H2O ⇌ Benzo[a]pyrene-9,10-diol in the endoplasmic reticulum. RN0023, encoded by HGNC:3401.
- 7,12-Dimethylbenz[a]anthracene-3,4-oxide + H2O ⇌ 7,12-Dimethylbenz[a]anthracene-3,4-diol in the endoplasmic reticulum. RN0028, encoded by HGNC:3401.
- Dibenzo[a,l]pyrene-11,12-epoxide + H2O ⇌ Dibenzo[a,l]pyrene-11,12-diol in the endoplasmic reticulum. RN0031, encoded by HGNC:3401.